Fatty acid elongation in Erysipelothrix rhusiopathiae (strain Fujisawa)
Subsystem of Path2Models BMID000000140695, a genome-scale metabolic model of Erysipelothrix rhusiopathiae (strain Fujisawa). It holds 1 reaction and 1 gene.
The model assigns no subsystems; reactions are grouped by the KEGG pathway of their KEGG reaction, so a group may be only a fragment of its pathway. Arrows are two-way because the pipeline did not curate directions.

- CoA + 3-oxohexanoyl-CoA ⇌ acetyl-CoA(4-) + butanoyl-CoA in the intracellular. butanoyl-CoA:acetyl-CoA C-butanoyltransferase (EC 2.3.1.155, 2.3.1.16, 2.3.1.9), encoded by ERH_RS08405 [ERH_1639].